Pathway: One carbon pool by folate - Pontibacillus sp. ALD_SL1
KEGG pathway pona00670
Organism: Pontibacillus sp. ALD_SL1 (Prokaryotes > Bacteria > Bacilli > Pontibacillus)
Derived from the reference map by orthology, which does not show that the pathway is active here.
Only part of this genome's gene assignments is listed here.
Class: Metabolism > Metabolism of cofactors and vitamins

C1-unit interconversion, prokaryotes (module M00140, partly present)
(1) Tetrahydrofolate <=> 5,10-Methylenetetrahydrofolate. Reaction R00945.
(2) 5,10-Methylenetetrahydrofolate <=> 5,10-Methenyltetrahydrofolate. 5,10-Methylenetetrahydrofolate + NADP+ <=> 5,10-Methenyltetrahydrofolate + NADPH (R01220, EC 1.5.1.5). Catalysed by methylenetetrahydrofolate dehydrogenase (NADP+) / methenyltetrahydrofolate cyclohydrolase: folD (IMZ31_12485).
(3) 5,10-Methenyltetrahydrofolate <=> 10-Formyltetrahydrofolate. 5,10-Methenyltetrahydrofolate + H2O <=> 10-Formyltetrahydrofolate + H+ (R01655, EC 3.5.4.9). Catalysed by methylenetetrahydrofolate dehydrogenase (NADP+) / methenyltetrahydrofolate cyclohydrolase: folD.
(4) 10-Formyltetrahydrofolate <=> Tetrahydrofolate. Tetrahydrofolate + Formate + ATP <=> ADP + Orthophosphate + 10-Formyltetrahydrofolate (R00943, EC 6.3.4.3). Catalysed by formate--tetrahydrofolate ligase: IMZ31_09770.

Further reactions
Tetrahydrofolate <=> 5,10-Methylenetetrahydrofolate. [Protein]-S8-aminomethyldihydrolipoyllysine + Tetrahydrofolate <=> Dihydrolipoylprotein + 5,10-Methylenetetrahydrofolate + Ammonia (R04125, EC 2.1.2.10). Catalysed by glycine cleavage system T protein (aminomethyltransferase): gcvT (IMZ31_12620).
5,10-Methenyltetrahydrofolate => Folinic acid. Folinic acid <=> 5,10-Methenyltetrahydrofolate + H2O (R02300, EC 2.1.2.10). Catalysed by glycine cleavage system T protein (aminomethyltransferase): gcvT.
10-Formyltetrahydrofolate <=> Tetrahydrofolate. 10-Formyltetrahydrofolate + 1-(5'-Phosphoribosyl)-5-amino-4-imidazolecarboxamide <=> Tetrahydrofolate + 1-(5'-Phosphoribosyl)-5-formamido-4-imidazolecarboxamide (R04560, EC 2.1.2.3). Catalysed by phosphoribosylaminoimidazolecarboxamide formyltransferase / IMP cyclohydrolase: purH (IMZ31_01905).

Other genes on the map
gcvPA (IMZ31_12615): glycine cleavage system P protein (glycine dehydrogenase) subunit 1 [K00282; EC 1.4.4.2]
lpdA (IMZ31_07705): dihydrolipoyl dehydrogenase [K00382; EC 1.8.1.4]
lpdA (IMZ31_12390): dihydrolipoyl dehydrogenase [K00382; EC 1.8.1.4]
gcvH (IMZ31_15430): glycine cleavage system H protein [K02437]
